One subsystem of 502393.12 (emmamglass/ProbioticsAndWomensHealth), a genome-scale metabolic model of Gemelliphila asaccharolytica: 9 reactions and 7 genes.
The model file names no subsystems; reactions are grouped by the subsystem or pathway that their identifiers have in BiGG, VMH, KEGG or MetaCyc, so a group may be only a fragment of its pathway.
Identifiers like gsa:FOC50_02810 are KEGG genes, often of other species, which seem to stand in for this genome's matching genes.

reaction | equation | compartment | EC | gene rule | PMID
ATP:pantothenate 4'-phosphotransferase | Pantetheine + ATP <=> Phosphopantetheine + ADP + H+ | cytosol | 2.7.1.33, 2.7.1.34 | gsa:FOC50_02810 | -
Pantetheine-Phosphate Adenylyltransferase | ATP + Phosphopantetheine => Dephospho-CoA + PPi | cytosol | 2.7.7.3 | got:AXE85_06285 | -
Dephospho-Coa Kinase | ATP + Dephospho-CoA => ADP + CoA + H+ | cytosol | 2.7.1.24 | gmo:NCTC11323_01088 | -
ATP:pantothenate 4'-phosphotransferase | PAN + ATP <=> 4-phosphopantothenate + ADP + H+ | cytosol | 2.7.1.33 | gsa:FOC50_02810 | -
(R)-4'-Phosphopantothenate:L-Cysteine Ligase | CTP + 4-phosphopantothenate + L-Cysteine => CMP + PPi + 2 H+ + (R)-4'-Phosphopantothenoyl-L-cysteine | cytosol | 6.3.2.5 | got:AXE85_04085 | -
ATP:pantothenate 4'-phosphotransferase | N-Pantothenoylcysteine + ATP <=> (R)-4'-Phosphopantothenoyl-L-cysteine + ADP + H+ | cytosol | 2.7.1.33 | gsa:FOC50_02810 | -
N-[(R)-4'-Phosphopantothenoyl]-L-cysteine carboxy-lyase | (R)-4'-Phosphopantothenoyl-L-cysteine + H+ => CO2 + Phosphopantetheine | cytosol | 4.1.1.36 | got:AXE85_04085 | -
CoA:apo-[acyl-carrier-protein] pantetheinephosphotransferase | apo-ACP + CoA <=> Adenosine 3-5-bisphosphate + ACP | cytosol | 2.7.8.-, 2.7.8.7 | gsa:FOC50_07605 | -
(R)-Pantoate:NADP+ 2-oxidoreductase | Pantoate + NADP <=> 2-Dehydropantoate + NADPH + H+ | cytosol | 1.1.1.169 | gym:GYMC10_3123 or sdz:Asd1617_00381 | -

Genes: gsa:FOC50_02810, got:AXE85_04085, gsa:FOC50_07605, gym:GYMC10_3123, sdz:Asd1617_00381, got:AXE85_06285, gmo:NCTC11323_01088

Subsystem: Pantothenate and CoA biosynthesis